Thiamine metabolism in Gardnerella vaginalis
Subsystem of 2702.154 (emmamglass/bacterialvaginosis_interactions), a genome-scale metabolic model of Gardnerella vaginalis. It holds 8 reactions and 7 genes.
The model file names no subsystems; reactions are grouped by the subsystem or pathway that their identifiers have in BiGG, VMH, KEGG or MetaCyc, so a group may be only a fragment of its pathway.
Identifiers like gvh:HMPREF9231_0999 are KEGG genes, often of other species, which seem to stand in for this genome's matching genes.

reaction | equation | compartment | EC | gene rule | PMID
rxn31983_c: Hydroxyethylthiazole Kinase | 4-Methyl-5--2-hydroxyethyl-thiazole + ATP <-> 4-Methyl-5--2-phosphoethyl-thiazole + ADP + H+ | cytosol | 2.7.1.50 | gvh:HMPREF9231_0999 or gvh:HMPREF9231_0090 | -
rxn07295_c: glycine oxidase | Glycine -> Iminoglycine + 2 H+ | cytosol | 1.4.3.19 | gvg:HMPREF0421_20253 | -
rxn28046_c: Hydroxymethylpyrimidine Kinase (Phosphorylating) | Toxopyrimidine + ATP <-> ADP + H+ + 4-Amino-5-phosphomethyl-2-methylpyrimidine | cytosol | 2.7.1.49 | gvg:HMPREF0421_20209 | -
rxn28109_c: Hydroxymethylpyrimidine Phosphokinase | 4-Amino-5-phosphomethyl-2-methylpyrimidine + ATP <-> 4-Amino-2-methyl-5-diphosphomethylpyrimidine + ADP | cytosol | 2.7.4.7 | gvg:HMPREF0421_20209 | -
rxn32104_c: Thiamin Hydrolase | Toxopyrimidine + 4-Methyl-5--2-hydroxyethyl-thiazole -> H2O + Thiamin | cytosol | 3.5.99.2 | gvh:HMPREF9231_0569 | -
rxn32226_c: Thiamine Pyrophosphokinase | ATP + Thiamin <-> AMP + TPP + H+ | cytosol | 2.7.6.2 | gvg:HMPREF0421_21167 | -
rxn31790_c: Thiamin Diphosphate Phosphohydrolase | TPP + H2O <-> Phosphate + H+ + Thiamine phosphate | cytosol | 3.6.1.15 | psuu:Psuf_007680 | -
rxn33098_c: Rxnqt-4191.D | Thiamine phosphate + H2O -> Thiamin + Phosphate + H+ | cytosol | 3.1.3.-, 3.1.3.100, 3.1.3.2 | psuu:Psuf_007680 | -